Exchange and demand reactions in an organism or community that the file does not name
Subsystem of GCF_000010185_Fm (hariszaf/metabolic_toy_model), a genome-scale metabolic model of an organism or community that the file does not name. It holds 9 reactions.

Boundary reactions, extracellular space, both ways: 5-Dehydro-D-gluconate; Arbutin 6-phosphate; Propanoyl phosphate; L-Rhamnose; Alpha,alpha'-Trehalose 6-phosphate.

Boundary reactions, cytosol, leaves the system: 5'-deoxyribose; 5-Methylthio-5-deoxy-D-ribulose 1-phosphate; Lipoate (protein bound); Molybdate.